blankName (saracardoso/Metabolic_Models): Carnitine shuttle (cytosolic)
Organism: Homo sapiens
56 reactions and 3 genes.

1. MAR02591, EC 2.3.1.21
   CoA + O-acetylcarnitine ⇌ acetyl-CoA + L-carnitine  (cytosol)
   Genes: CPT1A or CPT1C or CPT1B
   Evidence: PMID 14598172, 2351134, 6361812, 8132483

2. MAR00159, EC 2.3.1.21
   butyryl-CoA + L-carnitine ⇌ CoA + O-butanoylcarnitine  (cytosol)
   Genes: CPT1A or CPT1C or CPT1B
   Evidence: PMID 12133002, 4475632, 5810070

3. MAR02594, EC 2.3.1.21
   CoA + O-propanoylcarnitine ⇌ L-carnitine + propanoyl-CoA  (cytosol)
   Genes: CPT1A or CPT1C or CPT1B
   Evidence: PMID 12133002, 4475632, 5810070

4. MAR02599, EC 2.3.1.21
   CoA + malonyl-carnitin ⇌ L-carnitine + malonyl-CoA  (cytosol)
   Genes: CPT1A or CPT1C or CPT1B
   Evidence: PMID 1735445, 1988962, 2355017, 6361812, 7892212

5. MAR02602, EC 2.3.1.21
   CoA + dodecanoylcarnitine ⇌ lauroyl-CoA + L-carnitine  (cytosol)
   Genes: CPT1A or CPT1C or CPT1B

6. MAR02605, EC 2.3.1.21
   CoA + tridecanoylcarnitine ⇌ L-carnitine + tridecanoyl-CoA  (cytosol)
   Genes: CPT1A or CPT1C or CPT1B

7. MAR02608, EC 2.3.1.21
   CoA + tetradecanoylcarnitine ⇌ L-carnitine + myristoyl-CoA  (cytosol)
   Genes: CPT1A or CPT1C or CPT1B

8. MAR02611, EC 2.3.1.21
   (9E)-tetradecenoyl-CoA + L-carnitine ⇌ CoA + tetradecenoylcarnitine(5)  (cytosol)
   Genes: CPT1A or CPT1C or CPT1B

9. MAR02614, EC 2.3.1.21
   (7Z)-tetradecenoyl-CoA + L-carnitine ⇌ CoA + tetradecenoylcarnitine(7)  (cytosol)
   Genes: CPT1A or CPT1C or CPT1B

10. MAR02620, EC 2.3.1.21
   5-tetradecenoyl-CoA + L-carnitine ⇌ CoA + tetradecenoylcarnitine(9)  (cytosol)
   Genes: CPT1A or CPT1C or CPT1B

11. MAR02623, EC 2.3.1.21
   CoA + pentadecanoylcarnitine ⇌ L-carnitine + pentadecanoyl-CoA  (cytosol)
   Genes: CPT1A or CPT1C or CPT1B

12. MAR02626, EC 2.3.1.21
   CoA + L-palmitoylcarnitine ⇌ L-carnitine + palmitoyl-CoA  (cytosol)
   Genes: CPT1A or CPT1C or CPT1B
   Evidence: PMID 1735445, 1988962, 2355017, 6361812, 7892212, 14517221, 9691089, 11790793, 14711372, 11356169, 9344464

13. MAR02633, EC 2.3.1.21
   7-hexadecenoyl-CoA + L-carnitine ⇌ CoA + hexadecenoylcarnitine(9)  (cytosol)
   Genes: CPT1A or CPT1C or CPT1B

14. MAR02636, EC 2.3.1.21
   CoA + palmitoleoyl-carnitine ⇌ L-carnitine + palmitoleoyl-CoA  (cytosol)
   Genes: CPT1A or CPT1C or CPT1B
   Evidence: PMID 1735445, 1988962, 2355017, 6361812, 7892212

15. MAR02642, EC 2.3.1.21
   CoA + heptadecanoylcarnitine ⇌ heptadecanoyl-CoA + L-carnitine  (cytosol)
   Genes: CPT1A or CPT1C or CPT1B

16. MAR02648, EC 2.3.1.21
   (10Z)-heptadecenoyl-CoA + L-carnitine ⇌ CoA + heptadecenoylcarnitine(7)  (cytosol)
   Genes: CPT1A or CPT1C or CPT1B

17. MAR02651, EC 2.3.1.21
   9-heptadecenoyl-CoA + L-carnitine ⇌ CoA + heptadecenoylcarnitine(8)  (cytosol)
   Genes: CPT1A or CPT1C or CPT1B

18. MAR02654, EC 2.3.1.21
   CoA + stearoylcarnitine ⇌ L-carnitine + stearoyl-CoA  (cytosol)
   Genes: CPT1A or CPT1C or CPT1B

19. MAR02657, EC 2.3.1.21
   (13Z)-octadecenoyl-CoA + L-carnitine ⇌ CoA + octadecenoylcarnitine(5)  (cytosol)
   Genes: CPT1A or CPT1C or CPT1B

20. MAR02660, EC 2.3.1.21
   CoA + octadecenoylcarnitine(7) ⇌ cis-vaccenoyl-CoA + L-carnitine  (cytosol)
   Genes: CPT1A or CPT1C or CPT1B

21. MAR02663, EC 2.3.1.21
   CoA + L-oleoylcarnitine ⇌ L-carnitine + oleoyl-CoA  (cytosol)
   Genes: CPT1A or CPT1C or CPT1B
   Evidence: PMID 1735445, 1988962, 2355017, 6361812, 7892212

22. MAR02666, EC 2.3.1.21
   (9E)-octadecenoyl-CoA + L-carnitine ⇌ (9E)-octadecenoylcarnitine + CoA  (cytosol)
   Genes: CPT1A or CPT1C or CPT1B

23. MAR02669, EC 2.3.1.21
   (7Z)-octadecenoyl-CoA + L-carnitine ⇌ CoA + octadecenoylcarnitine(11)  (cytosol)
   Genes: CPT1A or CPT1C or CPT1B

24. MAR02672, EC 2.3.1.21
   (6Z,9Z)-octadecadienoyl-CoA + L-carnitine ⇌ (6Z,9Z)-octadecadienoylcarnitine + CoA  (cytosol)
   Genes: CPT1A or CPT1C or CPT1B

25. MAR02675, EC 2.3.1.21
   CoA + nonadecanoylcarnitine ⇌ L-carnitine + nonadecanoyl-CoA  (cytosol)
   Genes: CPT1A or CPT1C or CPT1B

26. MAR02678, EC 2.3.1.21
   CoA + eicosanoylcarnitine ⇌ eicosanoyl-CoA + L-carnitine  (cytosol)
   Genes: CPT1A or CPT1C or CPT1B

27. MAR02681, EC 2.3.1.21
   (13Z)-eicosenoyl-CoA + L-carnitine ⇌ CoA + eicosenoylcarnitine(7)  (cytosol)
   Genes: CPT1A or CPT1C or CPT1B

28. MAR02684, EC 2.3.1.21
   (11Z)-eicosenoyl-CoA + L-carnitine ⇌ CoA + eicosenoylcarnitine(9)  (cytosol)
   Genes: CPT1A or CPT1C or CPT1B

29. MAR02687, EC 2.3.1.21
   9-eicosenoyl-CoA + L-carnitine ⇌ CoA + eicosenoylcarnitine(11)  (cytosol)
   Genes: CPT1A or CPT1C or CPT1B

30. MAR02690, EC 2.3.1.21
   (8Z,11Z)-eicosadienoyl-CoA + L-carnitine ⇌ (8Z,11Z)-eicosadienoylcarnitine + CoA  (cytosol)
   Genes: CPT1A or CPT1C or CPT1B

31. MAR02693, EC 2.3.1.21
   (5Z,8Z,11Z)-eicosatrienoyl-CoA + L-carnitine ⇌ (5Z,8Z,11Z)-eicosatrienoylcarnitine + CoA  (cytosol)
   Genes: CPT1A or CPT1C or CPT1B

32. MAR02699, EC 2.3.1.21
   CoA + heneicosanoylcarnitine ⇌ heneicosanoyl-CoA + L-carnitine  (cytosol)
   Genes: CPT1A or CPT1C or CPT1B

33. MAR02702, EC 2.3.1.21
   CoA + docosanoylcarnitine ⇌ docosanoyl-CoA + L-carnitine  (cytosol)
   Genes: CPT1A or CPT1C or CPT1B

34. MAR02705, EC 2.3.1.21
   (13Z)-docosenoyl-CoA + L-carnitine ⇌ CoA + docosenoylcarnitine  (cytosol)
   Genes: CPT1A or CPT1C or CPT1B

35. MAR02708, EC 2.3.1.21
   (11Z)-docosenoyl-CoA + L-carnitine ⇌ CoA + docosenoylcarnitine(11)  (cytosol)
   Genes: CPT1A or CPT1C or CPT1B

36. MAR02711, EC 2.3.1.21
   CoA + octadecatrienoylcarnitine ⇌ L-carnitine + linolenoyl-CoA  (cytosol)
   Genes: CPT1A or CPT1C or CPT1B

37. MAR02714, EC 2.3.1.21
   (6Z,9Z,12Z,15Z)-octadecatetraenoyl-CoA + L-carnitine ⇌ (6Z,9Z,12Z,15Z)-octadecatetraenoylcarnitine + CoA  (cytosol)
   Genes: CPT1A or CPT1C or CPT1B

38. MAR02717, EC 2.3.1.21
   (8Z,11Z,14Z,17Z)-eicosatetraenoyl-CoA + L-carnitine ⇌ (8Z,11Z,14Z,17Z)-eicosatetraenoylcarnitine + CoA  (cytosol)
   Genes: CPT1A or CPT1C or CPT1B

39. MAR02720, EC 2.3.1.21
   (5Z,8Z,11Z,14Z,17Z)-eicosapentaenoyl-CoA + L-carnitine ⇌ (5Z,8Z,11Z,14Z,17Z)-eicosapentaenoylcarnitine + CoA  (cytosol)
   Genes: CPT1A or CPT1C or CPT1B

40. MAR02726, EC 2.3.1.21
   (7Z,10Z,13Z,16Z,19Z)-docosapentaenoyl-CoA + L-carnitine ⇌ (7Z,10Z,13Z,16Z,19Z)-docosapentaenoylcarnitine + CoA  (cytosol)
   Genes: CPT1A or CPT1C or CPT1B

41. MAR02730, EC 2.3.1.21
   (4Z,7Z,10Z,13Z,16Z,19Z)-docosahexaenoyl-CoA + L-carnitine ⇌ CoA + docosahexaenoylcarnitine  (cytosol)
   Genes: CPT1A or CPT1C or CPT1B

42. MAR02733, EC 2.3.1.21
   (11Z,14Z,17Z)-eicosatrienoyl-CoA + L-carnitine ⇌ (11Z,14Z,17Z)-eicosatrienoylcarnitine + CoA  (cytosol)
   Genes: CPT1A or CPT1C or CPT1B

43. MAR02736, EC 2.3.1.21
   13,16,19-docosatrienoyl-CoA + L-carnitine ⇌ 13,16,19-docosatrienoylcarnitine + CoA  (cytosol)
   Genes: CPT1A or CPT1C or CPT1B

44. MAR02739, EC 2.3.1.21
   10,13,16,19-docosatetraenoyl-CoA + L-carnitine ⇌ 10,13,16,19-docosatetraenoylcarnitine + CoA  (cytosol)
   Genes: CPT1A or CPT1C or CPT1B

45. MAR02742, EC 2.3.1.21
   CoA + linoleic-carnitine ⇌ L-carnitine + linoleoyl-CoA  (cytosol)
   Genes: CPT1A or CPT1C or CPT1B
   Evidence: PMID 1735445, 1988962, 2355017, 6361812, 7892212

46. MAR02746, EC 2.3.1.21
   CoA + gamma-linolenoylcarnitine ⇌ gamma-linolenoyl-CoA + L-carnitine  (cytosol)
   Genes: CPT1A or CPT1C or CPT1B

47. MAR02752, EC 2.3.1.21
   CoA + eicosatrienoylcarnitine ⇌ dihomo-gamma-linolenoyl-CoA + L-carnitine  (cytosol)
   Genes: CPT1A or CPT1C or CPT1B

48. MAR02755, EC 2.3.1.21
   arachidonyl-carnitine + CoA ⇌ arachidonyl-CoA + L-carnitine  (cytosol)
   Genes: CPT1A or CPT1C or CPT1B
   Evidence: PMID 1735445, 1988962, 2355017, 6361812, 7892212

49. MAR02759, EC 2.3.1.21
   (7Z,10Z,13Z,16Z)-docosatetraenoyl-CoA + L-carnitine ⇌ CoA + ocosatetraenoylcarnitine  (cytosol)
   Genes: CPT1A or CPT1C or CPT1B

50. MAR02762, EC 2.3.1.21
   (4Z,7Z,10Z,13Z,16Z)-docosapentaenoyl-CoA + L-carnitine ⇌ (4Z,7Z,10Z,13Z,16Z)-docosapentaenoylcarnitine + CoA  (cytosol)
   Genes: CPT1A or CPT1C or CPT1B

51. MAR02768, EC 2.3.1.21
   (11Z,14Z)-eicosadienoyl-CoA + L-carnitine ⇌ CoA + eicosadienoylcarnitine  (cytosol)
   Genes: CPT1A or CPT1C or CPT1B

52. MAR02771, EC 2.3.1.21
   (13Z,16Z)-docosadienoyl-CoA + L-carnitine ⇌ (13Z,16Z)-docosadienoylcarnitine + CoA + H+  (cytosol)
   Genes: CPT1A or CPT1C or CPT1B

53. MAR02774, EC 2.3.1.21
   10,13,16-docosatrienoyl-CoA + L-carnitine ⇌ 10,13,16-docosatrienoylcarnitine + CoA  (cytosol)
   Genes: CPT1A or CPT1C or CPT1B

54. MAR02877, EC 2.3.1.21
   12,15,18,21-tetracosatetraenoyl-CoA + L-carnitine ⇌ 12,15,18,21-tetracosatetraenoylcarnitine + CoA  (cytosol)
   Genes: CPT1A or CPT1C or CPT1B

55. MAR03032, EC 2.3.1.21
   CoA + L-octanoylcarnitine ⇌ L-carnitine + octanoyl-CoA  (cytosol)
   Genes: CPT1A or CPT1C or CPT1B
   Evidence: PMID 1735445, 1988962, 2355017, 6361812, 7892212

56. MAR03521
   4(R),8-dimethyl-nonanoyl-CoA + L-carnitine ⇌ 4,8-dimethylnonanoylcarnitine + CoA  (cytosol)